A KEGG organism pathway
Organism: Monopterus albus (swamp eel) (Eukaryotes > Animals > Fishes > other Teleostei) (part 6 of 13)
The steps and any description are KEGG's general ones. This genome's genes are matched to them by orthology.

## Reaction sequence 92 (genes listed for only part of it)
5) From the product of step 3: Glyoxylate + L-Glutamate <=> 2-Oxoglutarate + Glycine. Glycine + 2-Oxoglutarate <=> Glyoxylate + L-Glutamate (R00372, EC 2.6.1.44). Catalysed by alanine-glyoxylate transaminase / (R)-3-amino-2-methylpropionate-pyruvate transaminase: agxt2 (109960590); alanine-glyoxylate transaminase / serine-glyoxylate transaminase / serine-pyruvate transaminase: agxtb (109957789), agxta (109965709).
  Alternative to step 5: Glyoxylate <=> Glycine. L-Alanine + Glyoxylate <=> Pyruvate + Glycine (R00369, EC 2.6.1.44). Catalysed by alanine-glyoxylate transaminase / (R)-3-amino-2-methylpropionate-pyruvate transaminase: agxt2; alanine-glyoxylate transaminase / serine-glyoxylate transaminase / serine-pyruvate transaminase: agxtb, agxta.
6) Glycine <=> L-Serine. Reaction R00945 (shmt1, shmt2), as in step 1 of reaction sequence 35.
7) L-Serine + Glyoxylate <=> Hydroxypyruvate + Glycine (R00588, EC 2.6.1.45). Catalysed by alanine-glyoxylate transaminase / serine-glyoxylate transaminase / serine-pyruvate transaminase: agxtb, agxta.
8) Hydroxypyruvate <=> D-Glycerate. D-Glycerate + NAD+ <=> Hydroxypyruvate + NADH + H+ (R01388, EC 1.1.1.81). Catalysed by glyoxylate/hydroxypyruvate reductase: grhprb (109958456), grhpra (109974314). Alternatively: D-Glycerate + NADP+ <=> Hydroxypyruvate + NADPH + H+ (R01392, EC 1.1.1.79, 1.1.1.81). Catalysed by glyoxylate/hydroxypyruvate reductase: grhprb, grhpra.
9) D-Glycerate <=> 3-Phospho-D-glycerate. Reaction R01514. No gene is listed for this step.
10) From the product of step 7: Glycine <=> Ammonia. Reaction R01221 (gldc, dld, amt, gcshb, 109967142), as in step 4 of reaction sequence 51.

## Reaction sequence 93
1) L-Glutamine <=> Carbamoyl phosphate. 2 ATP + L-Glutamine + HCO3- + H2O <=> 2 ADP + Orthophosphate + L-Glutamate + Carbamoyl phosphate (R00575, EC 6.3.5.5). Catalysed by carbamoyl-phosphate synthase / aspartate carbamoyltransferase / dihydroorotase: cad (109970556).
2) Carbamoyl phosphate <=> N-Carbamoyl-L-aspartate. Carbamoyl phosphate + L-Aspartate <=> Orthophosphate + N-Carbamoyl-L-aspartate (R01397, EC 2.1.3.2). Catalysed by carbamoyl-phosphate synthase / aspartate carbamoyltransferase / dihydroorotase: cad.
3) N-Carbamoyl-L-aspartate <=> (S)-Dihydroorotate. (S)-Dihydroorotate + H2O <=> N-Carbamoyl-L-aspartate (R01993, EC 3.5.2.3). Catalysed by carbamoyl-phosphate synthase / aspartate carbamoyltransferase / dihydroorotase: cad.
4) (S)-Dihydroorotate <=> Orotate. (S)-Dihydroorotate + Quinone <=> Orotate + Hydroquinone (R01868, EC 1.3.5.2). Catalysed by dihydroorotate dehydrogenase: dhodh (109963249).
5) Orotate + 5-Phospho-alpha-D-ribose 1-diphosphate <=> Orotidine 5'-phosphate. Orotidine 5'-phosphate + Diphosphate <=> Orotate + 5-Phospho-alpha-D-ribose 1-diphosphate (R01870, EC 2.4.2.10). Catalysed by uridine monophosphate synthetase: umps (109964409).
6) Orotidine 5'-phosphate <=> UMP. Orotidine 5'-phosphate <=> UMP + CO2 (R00965, EC 4.1.1.23). Catalysed by uridine monophosphate synthetase: umps.

## Reaction sequence 94 (genes listed for only part of it)
1) Propanoyl-CoA <=> Propenoyl-CoA. Electron-transferring flavoprotein + Propanoyl-CoA <=> Reduced electron-transferring flavoprotein + Propenoyl-CoA (R04432, EC 1.3.8.1). Catalysed by butyryl-CoA dehydrogenase: acads. Alternatively: Propanoyl-CoA + Oxygen <=> Propenoyl-CoA + Hydrogen peroxide (R12356, EC 1.3.3.6). Catalysed by acyl-CoA oxidase: acox3, acox1.
2) Propenoyl-CoA <=> 3-Hydroxypropionyl-CoA. 3-Hydroxypropionyl-CoA <=> Propenoyl-CoA + H2O (R03045, EC 4.2.1.17). Catalysed by enoyl-CoA hydratase: echs1; enoyl-CoA hydratase / 3-hydroxyacyl-CoA dehydrogenase / 3,2-trans-enoyl-CoA isomerase: ehhadh; enoyl-CoA hydratase / long-chain 3-hydroxyacyl-CoA dehydrogenase: hadhab.
3) 3-Hydroxypropionyl-CoA <=> 3-Hydroxypropanoate. 3-Hydroxypropanoate + CoA <=> 3-Hydroxypropionyl-CoA + H2O (R03158, EC 3.1.2.4). Catalysed by 3-hydroxyisobutyryl-CoA hydrolase: hibch (109971745).
4) 3-Hydroxypropanoate <=> 3-Oxopropanoate. Reaction R01608. No gene is listed for this step.
5) 3-Oxopropanoate <=> Acetyl-CoA. 3-Oxopropanoate + CoA + NAD+ <=> Acetyl-CoA + CO2 + NADH + H+ (R00705, EC 1.2.1.18, 1.2.1.27). Catalysed by malonate-semialdehyde dehydrogenase (acetylating) / methylmalonate-semialdehyde dehydrogenase: aldh6a1 (109955159). Alternatively: 3-Oxopropanoate + CoA + NADP+ <=> Acetyl-CoA + CO2 + NADPH + H+ (R00706, EC 1.2.1.18). Catalysed by malonate-semialdehyde dehydrogenase (acetylating) / methylmalonate-semialdehyde dehydrogenase: aldh6a1.

## Reaction sequence 95 (genes listed for only part of it)
1) L-Glutamyl-tRNA(Glu) <=> (S)-4-Amino-5-oxopentanoate. Reaction R04109. No gene is listed for this step.
2) (S)-4-Amino-5-oxopentanoate <=> 5-Aminolevulinate. Reaction R02272. No gene is listed for this step.
3) 5-Aminolevulinate <=> Porphobilinogen. Reaction R00036 (alad), as in step 2 of reaction sequence 21.
4) Porphobilinogen <=> Hydroxymethylbilane. Reaction R00084 (hmbs), as in step 3 of reaction sequence 21.
5) Hydroxymethylbilane <=> Uroporphyrinogen III. Reaction R03165 (uros), as in step 4 of reaction sequence 21.
6) Uroporphyrinogen III <=> Coproporphyrinogen III. Reaction R03197 (urod), as in step 5 of reaction sequence 21.
7) Coproporphyrinogen III <=> Coproporphyrin III. Coproporphyrinogen III + 3 Oxygen <=> Coproporphyrin III + 3 Hydrogen peroxide (R04178, EC 1.3.3.15). Catalysed by protoporphyrinogen/coproporphyrinogen III oxidase: ppox.
8) Coproporphyrin III <=> Fe-coproporphyrin III. Fe-coproporphyrin III + 2 H+ <=> Coproporphyrin III + Fe2+ (R11329, EC 4.99.1.9). Catalysed by protoporphyrin/coproporphyrin ferrochelatase: fech.
9) Fe-coproporphyrin III <=> Heme. Reaction R11522. No gene is listed for this step.

## Reaction sequence 96 (genes listed for only part of it)
1) Pregnenolone <=> 17alpha-Hydroxypregnenolone. Reaction R03783 (109972947, cyp17a1), as in step 1 of reaction sequence 26.
2) 17alpha-Hydroxypregnenolone <=> 17alpha-Hydroxyprogesterone. 17alpha-Hydroxypregnenolone + NAD+ <=> 17alpha-Hydroxyprogesterone + NADH + H+ (R03327, EC 1.1.1.145, 5.3.3.1). Catalysed by 3beta-hydroxy-Delta5-steroid dehydrogenase / steroid Delta-isomerase: 109951646.
3) 17alpha-Hydroxyprogesterone <=> 5alpha-Pregnan-17alpha-ol-3,20-dione. 5alpha-Pregnan-17alpha-ol-3,20-dione + NADP+ <=> 17alpha-Hydroxyprogesterone + NADPH + H+ (R13215, EC 1.3.1.22). Catalysed by 3-oxo-5-alpha-steroid 4-dehydrogenase 1: srd5a1.
4) 5alpha-Pregnan-17alpha-ol-3,20-dione <=> 5alpha-Pregnane-3alpha,17alpha-diol-20-one. Reaction R13216 or R13217. No gene is listed for this step.
5) 5alpha-Pregnane-3alpha,17alpha-diol-20-one <=> Androsterone. 5alpha-Pregnane-3alpha,17alpha-diol-20-one + [Reduced NADPH---hemoprotein reductase] + Oxygen <=> Androsterone + Acetate + [Oxidized NADPH---hemoprotein reductase] + H2O (R13218, EC 1.14.14.32). Catalysed by steroid 17alpha-monooxygenase / 17alpha-hydroxyprogesterone deacetylase: 109972947, cyp17a1.
6) Androsterone <=> Androstan-3alpha,17beta-diol. Androsterone + NADPH + H+ <=> Androstan-3alpha,17beta-diol + NADP+ (R13219, EC 1.1.1.64). Catalysed by testosterone 17beta-dehydrogenase (NADP+): hsd17b3.
7) Androstan-3alpha,17beta-diol <=> Dihydrotestosterone. Androstan-3alpha,17beta-diol + NAD+ <=> Dihydrotestosterone + NADH + H+ (R04330, EC 1.1.1.-). Catalysed by 11-cis-retinol dehydrogenase / 3alpha-hydroxysteroid dehydrogenase: rdh5 (109969798).

## Reaction sequence 97 (genes listed for only part of it)
1) 4-Hydroxybenzoate + all-trans-Polyprenyl diphosphate <=> 4-Hydroxy-3-polyprenylbenzoate. all-trans-Polyprenyl diphosphate + 4-Hydroxybenzoate <=> 4-Hydroxy-3-polyprenylbenzoate + Diphosphate (R05000, EC 2.5.1.39). Catalysed by 4-hydroxybenzoate polyprenyltransferase: coq2 (109959108).
2) 4-Hydroxy-3-polyprenylbenzoate <=> 3,4-Dihydroxy-5-polyprenylbenzoate. 4-Hydroxy-3-polyprenylbenzoate + 2 Reduced [2Fe-2S] ferredoxin + Oxygen + 2 H+ <=> 3,4-Dihydroxy-5-polyprenylbenzoate + 2 Oxidized [2Fe-2S] ferredoxin + H2O (R08770, EC 1.14.15.45). Catalysed by 4-hydroxy-3-polyprenylbenzoate 5-hydroxylase / 2-methoxy-6-polyprenylphenol 4-hydroxylase: coq6 (109955088).
3) 3,4-Dihydroxy-5-polyprenylbenzoate <=> 3-Methoxy-4-hydroxy-5-polyprenylbenzoate. Reaction R08771. No gene is listed for this step.
4) 3-Methoxy-4-hydroxy-5-polyprenylbenzoate <=> 2-Polyprenyl-6-methoxyphenol. 3-Methoxy-4-hydroxy-5-polyprenylbenzoate <=> 2-Polyprenyl-6-methoxyphenol + CO2 (R08772, EC 4.1.1.130). Catalysed by 4-hydroxy-3-methoxy-5-polyprenylbenzoate decarboxylase: coq4 (109960642).
5) 2-Polyprenyl-6-methoxyphenol <=> 2-Methoxy-6-all-trans-polyprenyl-1,4-benzoquinol. 2-Polyprenyl-6-methoxyphenol + 2 Reduced [2Fe-2S] ferredoxin + Oxygen + 2 H+ <=> 2-Methoxy-6-all-trans-polyprenyl-1,4-benzoquinol + 2 Oxidized [2Fe-2S] ferredoxin + H2O (R13426, EC 1.14.15.46). Catalysed by 4-hydroxy-3-polyprenylbenzoate 5-hydroxylase / 2-methoxy-6-polyprenylphenol 4-hydroxylase: coq6.
6) 2-Methoxy-6-all-trans-polyprenyl-1,4-benzoquinol <=> 5-Methoxy-2-methyl-3-(all-trans-polyprenyl)benzene-1,4-diol. S-Adenosyl-L-methionine + 2-Methoxy-6-all-trans-polyprenyl-1,4-benzoquinol <=> S-Adenosyl-L-homocysteine + 5-Methoxy-2-methyl-3-(all-trans-polyprenyl)benzene-1,4-diol (R09737, EC 2.1.1.201). Catalysed by 2-methoxy-6-polyprenyl-1,4-benzoquinol methylase: coq5 (109973992).
7) 5-Methoxy-2-methyl-3-(all-trans-polyprenyl)benzene-1,4-diol => 2-Polyprenyl-3-methyl-6-methoxy-1,4-benzoquinone. Reaction R13456. No gene is listed for this step.
8) 2-Polyprenyl-3-methyl-6-methoxy-1,4-benzoquinone <=> 2-Polyprenyl-3-methyl-5-hydroxy-6-methoxy-1,4-benzoquinone. 2-Polyprenyl-3-methyl-6-methoxy-1,4-benzoquinone + NADH + Oxygen <=> 2-Polyprenyl-3-methyl-5-hydroxy-6-methoxy-1,4-benzoquinone + NAD+ + H2O (R13408, EC 1.14.13.253). Catalysed by 3-demethoxyubiquinone 3-hydroxylase (NADH): coq7 (109957908).
9) 2-Polyprenyl-3-methyl-5-hydroxy-6-methoxy-1,4-benzoquinone <=> Ubiquinone. Reaction R08781. No gene is listed for this step.

## Reaction sequence 98 (genes listed for only part of it)
1) L-Aspartate <=> Iminoaspartate. L-Aspartate + NAD+ <=> Iminoaspartate + NADH + H+ (R07410, EC 1.4.1.21). Catalysed by aspartate dehydrogenase: aspdh (109958884). Alternatively: L-Aspartate + NADP+ <=> Iminoaspartate + NADPH + H+ (R07407, EC 1.4.1.21). Catalysed by aspartate dehydrogenase: aspdh.
2) Iminoaspartate <=> Quinolinate. Reaction R04292. No gene is listed for this step.
3) Quinolinate <=> Nicotinate D-ribonucleotide. Reaction R03348 (qprt), as in step 7 of reaction sequence 22.
4) Nicotinate D-ribonucleotide <=> Deamino-NAD+. Reaction R03005 (nmnat3, rbp7a, nmnat2), as in step 8 of reaction sequence 22.
5) Deamino-NAD+ <=> NAD+. Reaction R00257 (nadsyn1), as in step 9 of reaction sequence 22.

## Reaction sequence 99 (genes listed for only part of it)
1) Xanthine <=> Urate. Reaction R02103 or R02107. No gene is listed for this step.
2) Urate <=> 5-Hydroxyisourate. Urate + Oxygen + H2O <=> 5-Hydroxyisourate + Hydrogen peroxide (R02106, EC 1.7.3.3). Catalysed by urate oxidase: uox (109958355).
3) 5-Hydroxyisourate <=> 5-Hydroxy-2-oxo-4-ureido-2,5-dihydro-1H-imidazole-5-carboxylate. 5-Hydroxyisourate + H2O <=> 5-Hydroxy-2-oxo-4-ureido-2,5-dihydro-1H-imidazole-5-carboxylate (R06601, EC 3.5.2.17). Catalysed by 5-hydroxyisourate hydrolase: 109956376, uraha (109963198).
4) 5-Hydroxy-2-oxo-4-ureido-2,5-dihydro-1H-imidazole-5-carboxylate <=> (S)-Allantoin. 5-Hydroxy-2-oxo-4-ureido-2,5-dihydro-1H-imidazole-5-carboxylate <=> (S)-Allantoin + CO2 (R06604, EC 4.1.1.97). Catalysed by 2-oxo-4-hydroxy-4-carboxy-5-ureidoimidazoline decarboxylase: urad (109960130).
5) (S)-Allantoin <=> Allantoate. (S)-Allantoin + H2O <=> Allantoate (R02425, EC 3.5.2.5). Catalysed by allantoinase: 109965710.
6) Allantoate <=> Urea. Allantoate + H2O <=> (S)-Ureidoglycolate + Urea (R02422, EC 3.5.3.4). Catalysed by allantoicase: allc (109974482).

## Reaction sequence 100 (genes listed for only part of it)
1) AMP <=> IMP. AMP + H2O <=> IMP + Ammonia (R00181, EC 3.5.4.6). Catalysed by AMP deaminase: ampd3b (109956363), ampd2a (109964474), ampd3a (109964955), ampd1 (109967184), ampd2b (109970504).
2) IMP <=> Inosine. IMP + H2O <=> Inosine + Orthophosphate (R01126, EC 3.1.3.5). Catalysed by 5'-nucleotidase: 109956373, nt5c2b (109957881), 109962310, 109963467, nt5c2a (109964336), 109968368, nt5m (109972855), nt5c1aa (109974599); 5'-nucleotidase: nt5e (109971316).
3) From the substrate of step 1: AMP <=> Adenosine. AMP + H2O <=> Adenosine + Orthophosphate (R00183, EC 3.1.3.5). Catalysed by 5'-nucleotidase: 109956373, nt5c2b, 109962310, 109963467, nt5c2a, 109968368, nt5m, nt5c1aa; 5'-nucleotidase: nt5e.
4) Adenosine <=> Inosine. Adenosine + H2O <=> Inosine + Ammonia (R01560, EC 3.5.4.4). Catalysed by adenosine deaminase: ada (109952547); purine-nucleoside/S-methyl-5'-thioadenosine phosphorylase / adenosine deaminase: lacc1; adenosine deaminase CECR1: ada2a (109961861).
5) Inosine <=> Hypoxanthine. Inosine + Orthophosphate <=> Hypoxanthine + alpha-D-Ribose 1-phosphate (R01863, EC 2.4.2.1). Catalysed by purine-nucleoside phosphorylase: pnp5b (109951579), pnp6 (109952935), pnp4a (109966348), pnp5a (109971453); purine-nucleoside/S-methyl-5'-thioadenosine phosphorylase / adenosine deaminase: lacc1.
6) Hypoxanthine <=> Xanthine. Reaction R01768 or R01769. No gene is listed for this step.
7) Xanthine <=> Urate. Reaction R02103 or R02107. No gene is listed for this step.

## Reaction sequence 101 (genes listed for only part of it)
1) [Protein]-L-serine + UDP-N-acetyl-D-galactosamine <=> Tn antigen. UDP-N-acetyl-D-galactosamine + [Protein]-L-serine <=> UDP + Tn antigen (R05907, EC 2.4.1.41). Catalysed by polypeptide N-acetylgalactosaminyltransferase: galnt10 (109952155), galnt14 (109952814), galnt2 (109954583), galnt9 (109954873), galnt13 (109957134), galnt5 (109957143), galnt3 (109957165), galnt16 (109962458), 109962502, galnt17 (109963230), galnt4 (109963904), galnt1 (109964179), galnt18b (109964331), galnt15 (109968103), galnt6 (109968876), galnt7 (109972531), galnt11 (109974972), galnt10 (109975061).
2) Tn antigen <=> Thomsen-Friedenreich antigen. UDP-D-galactose + Tn antigen <=> UDP + Thomsen-Friedenreich antigen (R05908, EC 2.4.1.122). Catalysed by glycoprotein-N-acetylgalactosamine 3-beta-galactosyltransferase: 109951457, c1galt1a (109951459), c1galt1lb (109953425), c1galt1la (109968321).
3) Thomsen-Friedenreich antigen <=> (Gal)1 (GalNAc)1 (GlcNAc)1 (Ser/Thr)1. UDP-N-acetyl-D-glucosamine + Thomsen-Friedenreich antigen <=> UDP + G00025 (R05912, EC 2.4.1.102). Catalysed by beta-1,6-N-acetylglucosaminyltransferase 4: 109967787.
4) From the product of step 1: Tn antigen <=> (GalNAc)1 (GlcNAc)1 (Ser/Thr)1. Reaction R05909. No gene is listed for this step.
5) (GalNAc)1 (GlcNAc)1 (Ser/Thr)1 <=> (GalNAc)1 (GlcNAc)2 (Ser/Thr)1. Reaction R05915. No gene is listed for this step.
6) From the product of step 1: Tn antigen <=> (GalNAc)1 (GlcNAc)1 (Ser/Thr)1. Reaction R05910. No gene is listed for this step.

## Reaction sequence 102 (genes listed for only part of it)
1) GMP <=> Guanosine. GMP + H2O <=> Guanosine + Orthophosphate (R01227, EC 3.1.3.5). Catalysed by 5'-nucleotidase: 109956373, nt5c2b, 109962310, 109963467, nt5c2a, 109968368, nt5m, nt5c1aa; 5'-nucleotidase: nt5e.
2) Guanosine <=> Guanine. Guanosine + Orthophosphate <=> Guanine + alpha-D-Ribose 1-phosphate (R02147, EC 2.4.2.1). Catalysed by purine-nucleoside phosphorylase: pnp5b, pnp6, pnp4a, pnp5a; purine-nucleoside/S-methyl-5'-thioadenosine phosphorylase / adenosine deaminase: lacc1.
3) Guanine <=> Xanthine. Guanine + H2O <=> Xanthine + Ammonia (R01676, EC 3.5.4.3). Catalysed by guanine deaminase: gda (109956936).
4) Xanthine <=> Urate. Reaction R02103 or R02107. No gene is listed for this step.

## Reaction sequence 103 (genes listed for only part of it)
1) Progesterone <=> 11-Deoxycorticosterone. Progesterone + [Reduced NADPH---hemoprotein reductase] + Oxygen <=> 11-Deoxycorticosterone + [Oxidized NADPH---hemoprotein reductase] + H2O (R02213, EC 1.14.14.16). Catalysed by steroid 21-monooxygenase: cyp21a2.
2) 11-Deoxycorticosterone <=> Corticosterone. 11-Deoxycorticosterone + 2 Reduced ferredoxin + Oxygen + 2 H+ <=> Corticosterone + 2 Oxidized ferredoxin + H2O (R03851, EC 1.14.15.4). Catalysed by steroid 11beta-monooxygenase: cyp11c1.
3) Corticosterone <=> 18-Hydroxycorticosterone. Reaction R03262. No gene is listed for this step.
4) 18-Hydroxycorticosterone <=> Aldosterone. Reaction R03263. No gene is listed for this step.

## Reaction sequence 104 (genes listed for only part of it)
1) Cholic acid <=> Choloyl-CoA. Reaction R02794. No gene is listed for this step.
2) Choloyl-CoA <=> Taurocholate. Choloyl-CoA + Taurine <=> CoA + Taurocholate (R03720, EC 2.3.1.65). Catalysed by bile acid-CoA:amino acid N-acyltransferase: 109956248.
3) From the product of step 1: Choloyl-CoA <=> Glycocholate. Choloyl-CoA + Glycine <=> CoA + Glycocholate (R03718, EC 2.3.1.65). Catalysed by bile acid-CoA:amino acid N-acyltransferase: 109956248.

## Reaction sequence 105 (genes listed for only part of it)
1) Phosphatidate <=> CDP-diacylglycerol. CTP + Phosphatidate <=> Diphosphate + CDP-diacylglycerol (R01799, EC 2.7.7.41). Catalysed by phosphatidate cytidylyltransferase: cds2 (109954923), cds1 (109957297).
2) CDP-diacylglycerol <=> Phosphatidylserine. Reaction R01800. No gene is listed for this step.
3) Phosphatidylserine <=> Phosphatidylethanolamine. Phosphatidylserine <=> Phosphatidylethanolamine + CO2 (R02055, EC 4.1.1.65). Catalysed by phosphatidylserine decarboxylase: pisd (109973114).

## Reaction sequence 106 (genes listed for only part of it)
1) myo-Inositol <=> D-Glucuronate. myo-Inositol + Oxygen <=> D-Glucuronate + H2O (R01184, EC 1.13.99.1). Catalysed by inositol oxygenase: miox (109967956).
2) D-Glucuronate <=> D-Glucuronate 1-phosphate. ATP + D-Glucuronate <=> ADP + D-Glucuronate 1-phosphate (R01476, EC 2.7.1.43). Catalysed by glucuronokinase: gkup (109972069).
3) D-Glucuronate 1-phosphate <=> UDP-glucuronate. Reaction R01381. No gene is listed for this step.

## Further reactions
  Obtusifoliol <=> 4alpha-Methyl-5alpha-ergosta-8,14,24(28)-trien-3beta-ol. Obtusifoliol + 3 [Reduced NADPH---hemoprotein reductase] + 3 Oxygen <=> 4alpha-Methyl-5alpha-ergosta-8,14,24(28)-trien-3beta-ol + Formate + 3 [Oxidized NADPH---hemoprotein reductase] + 4 H2O (R05731, EC 1.14.14.154). Catalysed by sterol 14alpha-demethylase: cyp51a1.
  4alpha-Methyl-5alpha-ergosta-8,14,24(28)-trien-3beta-ol <=> 4alpha-Methylfecosterol. 4alpha-Methyl-5alpha-ergosta-8,14,24(28)-trien-3beta-ol + NADPH + H+ <=> 4alpha-Methylfecosterol + NADP+ (R07483, EC 1.3.1.70). Catalysed by Delta14-sterol reductase: tm7sf2.
  4alpha-Methylfecosterol <=> 24-Methylenelophenol (R07484, EC 5.3.3.5). Catalysed by cholestenol Delta-isomerase: ebp.
  Delta7-Avenasterol <=> 5-Dehydroavenasterol. Delta7-Avenasterol + 2 Ferrocytochrome b5 + Oxygen + 2 H+ <=> 5-Dehydroavenasterol + 2 Ferricytochrome b5 + 2 H2O (R07486, EC 1.14.19.20). Catalysed by Delta7-sterol 5-desaturase: sc5d.
  5-Dehydroavenasterol <=> Isofucosterol (R07487, EC 1.3.1.21). Catalysed by 7-dehydrocholesterol reductase: dhcr7.
  Isofucosterol <=> beta-Sitosterol. Isofucosterol + NADPH + H+ <=> beta-Sitosterol + NADP+ (R07488, EC 1.3.1.-). Catalysed by Delta24-sterol reductase: dhcr24.
  Episterol <=> 5-Dehydroepisterol. Episterol + 2 Ferrocytochrome b5 + Oxygen + 2 H+ <=> 5-Dehydroepisterol + 2 Ferricytochrome b5 + 2 H2O (R07491, EC 1.14.19.20). Catalysed by Delta7-sterol 5-desaturase: sc5d.
  5-Dehydroepisterol <=> 24-Methylenecholesterol (R07492, EC 1.3.1.21). Catalysed by 7-dehydrocholesterol reductase: dhcr7.
  24-Methylenecholesterol <=> Campesterol. 24-Methylenecholesterol + NADPH + H+ <=> Campesterol + NADP+ (R07493, EC 1.3.1.-). Catalysed by Delta24-sterol reductase: dhcr24.
  (3S)-Citramalyl-CoA <=> Acetyl-CoA + Pyruvate (R00237, EC 4.1.3.25). Catalysed by (S)-citramalyl-CoA lyase: clybl (109965428).
  OPC8-CoA <=> trans-2-Enoyl-OPC8-CoA. OPC8-CoA + FAD <=> trans-2-Enoyl-OPC8-CoA + FADH2 (R07888, EC 1.3.3.6). Catalysed by acyl-CoA oxidase: acox3, acox1.
  3-Oxo-OPC8-CoA <=> OPC6-CoA. OPC6-CoA + Acetyl-CoA <=> CoA + 3-Oxo-OPC8-CoA (R07891, EC 2.3.1.16). Catalysed by acetyl-CoA acyltransferase 1: acaa1.
  OPC6-CoA <=> trans-2-Enoyl-OPC6-CoA. OPC6-CoA + FAD <=> trans-2-Enoyl-OPC6-CoA + FADH2 (R07892, EC 1.3.3.6). Catalysed by acyl-CoA oxidase: acox3, acox1.
  3-Oxo-OPC6-CoA <=> OPC4-CoA. OPC4-CoA + Acetyl-CoA <=> CoA + 3-Oxo-OPC6-CoA (R07895, EC 2.3.1.16). Catalysed by acetyl-CoA acyltransferase 1: acaa1.
  OPC4-CoA <=> trans-2-Enoyl-OPC4-CoA. OPC4-CoA + FAD <=> trans-2-Enoyl-OPC4-CoA + FADH2 (R07896, EC 1.3.3.6). Catalysed by acyl-CoA oxidase: acox3, acox1.
  3-Oxo-OPC4-CoA <=> (+)-7-Isojasmonic acid CoA. (+)-7-Isojasmonic acid CoA + Acetyl-CoA <=> CoA + 3-Oxo-OPC4-CoA (R07899, EC 2.3.1.16). Catalysed by acetyl-CoA acyltransferase 1: acaa1.
  Pyruvate <=> Oxaloacetate. ATP + Pyruvate + HCO3- <=> ADP + Orthophosphate + Oxaloacetate (R00344, EC 6.4.1.1). Catalysed by pyruvate carboxylase: pcxb (109965818).
  Citrate <=> Acetyl-CoA. ATP + Citrate + CoA <=> ADP + Orthophosphate + Acetyl-CoA + Oxaloacetate (R00352, EC 2.3.3.8). Catalysed by ATP citrate (pro-S)-lyase: 109963029, aclya (109964230).
  (2S)-Ethylmalonyl-CoA <=> (2R)-Ethylmalonyl-CoA (R09979, EC 5.1.99.1). Catalysed by methylmalonyl-CoA/ethylmalonyl-CoA epimerase: mcee.
  2-Oxoglutarate <=> L-Glutamate. L-Glutamate + NADP+ + H2O <=> 2-Oxoglutarate + Ammonia + NADPH + H+ (R00248, EC 1.4.1.3). Catalysed by glutamate dehydrogenase (NAD(P)+): glud1b (109962952), 109973022.
  D-Erythrose 4-phosphate + Glycerone phosphate <=> Sedoheptulose 1,7-bisphosphate. Sedoheptulose 1,7-bisphosphate <=> Glycerone phosphate + D-Erythrose 4-phosphate (R01829, EC 4.1.2.13). Catalysed by fructose-bisphosphate aldolase, class I: 109953455, aldocb, aldoca, 109974303.
  7,8-Dihydroneopterin 3'-triphosphate <=> 7,8-Dihydroneopterin. 7,8-Dihydroneopterin 3'-triphosphate + 3 H2O <=> 7,8-Dihydroneopterin + 3 Orthophosphate (R04620, EC 3.1.3.1). Catalysed by alkaline phosphatase: 109958297, 109958316, alpl (109967741).
  Dihydropteroate <=> Dihydrofolate. ATP + Dihydropteroate + L-Glutamate <=> ADP + Orthophosphate + Dihydrofolate (R02237, EC 6.3.2.17). Catalysed by folylpolyglutamate synthase: fpgs (109960716).
  3-Methyl-2-oxobutanoic acid <=> L-Valine. L-Valine + 2-Oxoglutarate <=> 3-Methyl-2-oxobutanoic acid + L-Glutamate (R01214, EC 2.6.1.42). Catalysed by branched-chain amino acid aminotransferase: bcat2.
  (S)-3-Methyl-2-oxopentanoic acid <=> L-Isoleucine. L-Isoleucine + 2-Oxoglutarate <=> (S)-3-Methyl-2-oxopentanoic acid + L-Glutamate (R02199, EC 2.6.1.42). Catalysed by branched-chain amino acid aminotransferase: bcat2.
  D-Glycerate <=> 2-Phospho-D-glycerate. D-Glycerate + ATP <=> 2-Phospho-D-glycerate + ADP (R08572, EC 2.7.1.165). Catalysed by glycerate 2-kinase: glyctk (109959054).
  L-Glutamate <=> L-Glutamyl-tRNA(Glu). tRNA(Glu) + L-Glutamate + ATP <=> L-Glutamyl-tRNA(Glu) + Diphosphate + AMP (R05578, EC 6.1.1.17). Catalysed by glutamyl-tRNA synthetase: ears2 (109953236); bifunctional glutamyl/prolyl-tRNA synthetase: eprs1 (109955847).
  Malonyl-[acp] methyl ester <=> 3-Ketoglutaryl-[acp] methyl ester. Malonyl-[acp] methyl ester + Malonyl-[acyl-carrier protein] <=> 3-Ketoglutaryl-[acp] methyl ester + CO2 + Acyl-carrier protein (R10115, EC 2.3.1.179). Catalysed by 3-oxoacyl-[acyl-carrier-protein] synthase II: oxsm.
  Glutaryl-[acp] methyl ester <=> 3-Ketopimeloyl-[acp] methyl ester. Glutaryl-[acp] methyl ester + Malonyl-[acyl-carrier protein] <=> 3-Ketopimeloyl-[acp] methyl ester + CO2 + Acyl-carrier protein (R10119, EC 2.3.1.179). Catalysed by 3-oxoacyl-[acyl-carrier-protein] synthase II: oxsm.
  Dodecanoyl-[acyl-carrier protein] <=> Dodecanoic acid. Dodecanoyl-[acyl-carrier protein] + H2O <=> Acyl-carrier protein + Dodecanoic acid (R04014, EC 3.1.2.21). Catalysed by medium-chain acyl-[acyl-carrier-protein] hydrolase: olah (109958738).
  Uridine <=> alpha-D-Ribose 1-phosphate. Uridine + Orthophosphate <=> Uracil + alpha-D-Ribose 1-phosphate (R01876, EC 2.4.2.3). Catalysed by uridine phosphorylase: upp2 (109957103), upp1 (109967318).
  Riboflavin <=> FMN. ATP + Riboflavin <=> ADP + FMN (R00549, EC 2.7.1.26). Catalysed by riboflavin kinase: rfk (109961583).
  FMN <=> FAD. ATP + FMN <=> Diphosphate + FAD (R00161, EC 2.7.7.2). Catalysed by FAD synthetase: flad1 (109964163).
  5-Methoxy-2-methyl-3-(all-trans-polyprenyl)benzene-1,4-diol <=> 3-Demethylubiquinol. 5-Methoxy-2-methyl-3-(all-trans-polyprenyl)benzene-1,4-diol + Reduced acceptor + Oxygen <=> 3-Demethylubiquinol + Acceptor + H2O (R12067, EC 1.14.99.60). Catalysed by 3-demethoxyubiquinol 3-hydroxylase: coq7.
  L-Cystathionine <=> L-Homocysteine. L-Cystathionine + H2O <=> L-Homocysteine + Ammonia + Pyruvate (R01286, EC 4.4.1.13). Catalysed by kynurenine---oxoglutarate transaminase / cysteine-S-conjugate beta-lyase / glutamine---phenylpyruvate transaminase: kyat3 (109965770), kyat1 (109971345).
  L-Homocysteine <=> L-Methionine. 5-Methyltetrahydrofolate + L-Homocysteine <=> Tetrahydrofolate + L-Methionine (R00946, EC 2.1.1.13). Catalysed by 5-methyltetrahydrofolate--homocysteine methyltransferase: mtr (109966693).
  Cob(II)yrinate a,c diamide <=> Adenosyl cobyrinate a,c diamide. 2 ATP + 2 Cob(II)yrinate a,c diamide + [Reduced NADPH---hemoprotein reductase] <=> 2 Triphosphate + 2 Adenosyl cobyrinate a,c diamide + [Oxidized NADPH---hemoprotein reductase] (R12184, EC 2.5.1.17). Catalysed by cob(I)alamin adenosyltransferase: mmab (109956959).
  5-Carboxy-2-pentenoyl-CoA <=> (3S)-3-Hydroxyadipyl-CoA. 5-Carboxy-2-pentenoyl-CoA + H2O <=> (3S)-3-Hydroxyadipyl-CoA (R06942, EC 4.2.1.17). Catalysed by enoyl-CoA hydratase: echs1; enoyl-CoA hydratase / 3-hydroxyacyl-CoA dehydrogenase / 3,2-trans-enoyl-CoA isomerase: ehhadh; enoyl-CoA hydratase / long-chain 3-hydroxyacyl-CoA dehydrogenase: hadhab.
  (3S)-3-Hydroxyadipyl-CoA <=> 3-Oxoadipyl-CoA. (3S)-3-Hydroxyadipyl-CoA + NAD+ <=> 3-Oxoadipyl-CoA + NADH + H+ (R06941, EC 1.1.1.35). Catalysed by 3-hydroxyacyl-CoA dehydrogenase: hadh; enoyl-CoA hydratase / 3-hydroxyacyl-CoA dehydrogenase / 3,2-trans-enoyl-CoA isomerase: ehhadh.
  D-Fructose 6-phosphate <=> D-Mannose 6-phosphate. D-Mannose 6-phosphate <=> D-Fructose 6-phosphate (R00772, EC 5.3.1.8). Catalysed by mannose-6-phosphate isomerase: mpi (109973480).
  L-Galactose <=> L-Galactono-1,4-lactone. L-Galactose + NAD+ <=> L-Galactono-1,4-lactone + NADH + H+ (R07675, EC 1.1.1.122). Catalysed by D-threo-aldose 1-dehydrogenase: hsd17b14 (109963112).
  Oxaloacetate <=> L-Aspartate. L-Aspartate + 2-Oxoglutarate <=> Oxaloacetate + L-Glutamate (R00355, EC 2.6.1.1). Catalysed by aspartate aminotransferase, cytoplasmic: got1l1, got1, 109973893; aspartate aminotransferase, mitochondrial: got2.
  Pyruvate <=> L-Alanine. L-Alanine + 2-Oxoglutarate <=> Pyruvate + L-Glutamate (R00258, EC 2.6.1.2). Catalysed by alanine transaminase: gpt (109955358), 109957648, si:ch211-217a12.1 (109965547), 109975030.
  7,8-Dihydroneopterin 3'-triphosphate <=> 6-Carboxy-5,6,7,8-tetrahydropterin. 7,8-Dihydroneopterin 3'-triphosphate + H2O <=> 6-Carboxy-5,6,7,8-tetrahydropterin + Acetaldehyde + Triphosphate (R09959, EC 4.1.2.50). Catalysed by 6-pyruvoyltetrahydropterin/6-carboxytetrahydropterin synthase: pts.
  Acetate <=> Acetyl-CoA. ATP + Acetate + CoA <=> AMP + Diphosphate + Acetyl-CoA (R00235, EC 6.2.1.1). Catalysed by acetyl-CoA synthetase: acss2l (109955277), acss2 (109965250), acss1 (109973009).
  L-Gulonate <=> L-Gulono-1,4-lactone. L-Gulono-1,4-lactone + H2O <=> L-Gulonate (R02933, EC 3.1.1.17). Catalysed by gluconolactonase: rgn (109971094).
  2-Oxo-3-hydroxy-4-phosphobutanoate <=> O-Phospho-4-hydroxy-L-threonine. O-Phospho-4-hydroxy-L-threonine + 2-Oxoglutarate <=> 2-Oxo-3-hydroxy-4-phosphobutanoate + L-Glutamate (R05085, EC 2.6.1.52). Catalysed by phosphoserine aminotransferase: psat1.
  Pyridoxine phosphate <=> Pyridoxal phosphate. Pyridoxine phosphate + Oxygen <=> Hydrogen peroxide + Pyridoxal phosphate (R00278, EC 1.4.3.5). Catalysed by pyridoxamine 5'-phosphate oxidase: pnpo (109962747).
  Thiamin monophosphate <=> Thiamine. Thiamin monophosphate + H2O <=> Thiamine + Orthophosphate (R02135, EC 3.1.3.1, 3.1.3.2). Catalysed by alkaline phosphatase: 109958297, 109958316, alpl; low molecular weight phosphotyrosine protein phosphatase: acp1 (109954445).
  Thiamine <=> Thiamin diphosphate. ATP + Thiamine <=> AMP + Thiamin diphosphate (R00619, EC 2.7.6.2). Catalysed by thiamine pyrophosphokinase: tpk1 (109963719).
  L-Tryptophan <=> Tryptamine. L-Tryptophan <=> Tryptamine + CO2 (R00685, EC 4.1.1.105, 4.1.1.28). Catalysed by aromatic-L-amino-acid/L-tryptophan decarboxylase: ddc.
  2-trans,6-trans-Farnesal <=> Farnesoic acid. 2-trans,6-trans-Farnesal + NAD+ + H2O <=> Farnesoic acid + NADH + H+ (R08146, EC 1.2.1.3). Catalysed by aldehyde dehydrogenase (NAD+): aldh16a1, 109957383, aldh3a2b, aldh2.
  L-Threonine <=> 2-Oxobutanoate. L-Threonine <=> 2-Oxobutanoate + Ammonia (R00996, EC 4.3.1.19). Catalysed by L-serine/L-threonine ammonia-lyase: sds (109954894), sdsl (109973684).
  L-Cystathionine <=> L-Cysteine. L-Cystathionine + H2O <=> L-Cysteine + Ammonia + 2-Oxobutanoate (R01001, EC 4.4.1.1). Catalysed by cystathionine gamma-lyase: cth (109958292).
  L-Tyrosine <=> Tyramine. L-Tyrosine <=> Tyramine + CO2 (R00736, EC 4.1.1.28). Catalysed by aromatic-L-amino-acid/L-tryptophan decarboxylase: ddc.

This pathway is Metabolic pathways - Monopterus albus (swamp eel).
KEGG pathway malb01100
